iAF987 (lolmomarchal/BMI_206_project): Glycerophospholipid metabolism
Organism: an organism or community that the file does not name
6 reactions and 6 genes.
The model file names no subsystems; reactions are grouped by the subsystem or pathway that their identifiers have in BiGG, VMH, KEGG or MetaCyc, so a group may be only a fragment of its pathway.

1. 2-acyl-glycerophospho-ethanolamine acyltransferase (n-C16:0) (2AGPEAT160), EC 2.3.1.40
   2-hexadecanoyl-sn-glycero-3-phosphoethanolamine zwitterion + ATP(4-) + hexadecanoate -> adenosine 5'-monophosphate(2-) + 1,2-dihexadecanoyl-sn-glycero-3-phosphoethanolamine zwitterion + diphosphate(3-)  (cytosol)
   Genes: Gmet_0086 or Gmet_1613

2. 2-acyl-glycerophospho-ethanolamine acyltransferase (n-C18:0) (2AGPEAT180), EC 2.3.1.40
   2-octadecanoyl-sn-glycero-3-phosphoethanolamine + ATP(4-) + octadecanoate -> adenosine 5'-monophosphate(2-) + 1,2-distearoylphosphatidylethanolamine zwitterion + diphosphate(3-)  (cytosol)
   Genes: Gmet_0086 or Gmet_1613

3. diacylglycerol kinase (n-C14:0) (DAGK140)
   1,2 ditetradecanoylglycerol + ATP(4-) -> ADP(3-) + hydron + 1,2-dimyrsitoylphosphatidate(2-)  (cytosol)
   Genes: Gmet_2369 or Gmet_2741

4. CDP-diacylglycerol synthetase (n-C16:0) (DASYN160), EC 2.7.7.41
   CTP(4-) + hydron + 1,2-dihexadecanoyl-sn-glycerol-3-phosphate(2-) -> CDP-dipalmitoyl-sn-glycerol(2-) + diphosphate(3-)  (cytosol)
   Genes: Gmet_1255

5. glycerol-3-phosphate dehydrogenase (NAD) (G3PD1ir), EC 1.1.1.8, 1.1.1.94
   glycerone phosphate(2-) + hydron + NADH(2-) -> sn-glycerol 3-phosphate(2-) + NAD(1-)  (cytosol)
   Genes: Gmet_0008

6. diacylglycerol kinase (n-C16:0) (DAGK160), EC 2.7.1.107
   1,2-dipalmitoyl-sn-glycerol + ATP(4-) -> ADP(3-) + hydron + 1,2-dihexadecanoyl-sn-glycerol-3-phosphate(2-)  (cytosol)
   Genes: Gmet_2369 or Gmet_2741